A KEGG organism pathway
Organism: Salmonella enterica subsp. enterica serovar Gallinarum/pullorum CDC1983-67 (Prokaryotes > Bacteria > Enterobacteria > Salmonella)
Projected from a reference pathway through KEGG orthologs, so not all of it need apply to this organism.

## Reactions
  1D-myo-Inositol 3-phosphate => myo-Inositol. 1D-myo-Inositol 3-phosphate + H2O <=> myo-Inositol + Orthophosphate (R01187, EC 3.1.3.25). Catalysed by myo-inositol-1(or 4)-monophosphatase: suhB (SPUCDC_0329).
  Inositol 1-phosphate => myo-Inositol. Inositol 1-phosphate + H2O <=> myo-Inositol + Orthophosphate (R01185, EC 3.1.3.25). Catalysed by myo-inositol-1(or 4)-monophosphatase: suhB.
  Glycerone phosphate => D-Glyceraldehyde 3-phosphate. D-Glyceraldehyde 3-phosphate <=> Glycerone phosphate (R01015, EC 5.3.1.1). Catalysed by triosephosphate isomerase (TIM): tpiA (SPUCDC_3568).
  myo-Inositol 4-phosphate => myo-Inositol. myo-Inositol 4-phosphate + H2O <=> myo-Inositol + Orthophosphate (R01186, EC 3.1.3.25). Catalysed by myo-inositol-1(or 4)-monophosphatase: suhB.

This pathway is Inositol phosphate metabolism - Salmonella enterica subsp. enterica serovar Gallinarum/pullorum CDC1983-67.
KEGG pathway sega00562
Class: Metabolism > Carbohydrate metabolism
